One subsystem of iCN718 strain model 470.1765, a genome-scale metabolic model of Acinetobacter baumannii strain 470.1765: 11 reactions and 18 genes.

reaction | equation | compartment | EC | gene rule | PMID
Tryptophanyl-tRNA synthetase | ATP C10H12N5O13P3 + TRNA(Trp) + L-Tryptophan => AMP C10H12N5O7P + Diphosphate + L-Tryptophanyl-tRNA(Trp) | cytosol | 6.1.1.2 | ABAYE0788 | -
Amidase | H2O + Indole 3 acetamide C10H10N2O <=> Indole 3 acetate C10H8NO2 + Ammonium | cytosol | 3.5.1.4 | ABAYE1700 or ABAYE2422 | -
L-Formylkynurenine hydrolase | L Formylkynurenine C11H12N2O4 + H2O <=> L-Alanine + H+ + N-Formylanthranilate | cytosol | 3.7.1.3 | ABAYE1599 | -
Kynureninase | L Kynurenine C10H12N2O3 + H2O <=> L-Alanine + Anthranilate + H+ | cytosol | 3.7.1.3 | ABAYE1599 | -
3 Hydroxy L kynurenine hydrolase | H2O + 3 Hydroxy L kynurenine C10H12N2O4 <=> 3 Hydroxyanthranilate C7H7NO3 + L-Alanine | cytosol | 3.7.1.3 | ABAYE1599 | -
CTLSE | 2 3 Hydroxyanthranilate C7H7NO3 + 2 O2 => Cinnavalinante + 2 Hydrogen peroxide | cytosol | - | ABAYE2270 or ABAYE2342 or ABAYE3366 | -
Indole 3 pyruvate decarboxylase | H+ + Indolepyruvate C11H8NO3 <=> CO2 + Indole 3 acetaldehyde C10H9NO | cytosol | 4.1.1.43, 4.1.1.74 | ABAYE1030 | -
Aldehyde dehydrogenase (indole-3-acetaldehyde, NAD) | H2O + Indole 3 acetaldehyde C10H9NO + Nicotinamide adenine dinucleotide => 2 H+ + Indole 3 acetate C10H8NO2 + Nicotinamide adenine dinucleotide - reduced | cytosol | 1.2.1.3 | ABAYE1028 or ABAYE1460 or ABAYE2333 or ABAYE2837 | -
Aldehyde dehydrogenase  indole 3 acetaldehyde  NADP | H2O + Indole 3 acetaldehyde C10H9NO + Nicotinamide adenine dinucleotide phosphate => 2 H+ + Indole 3 acetate C10H8NO2 + Nicotinamide adenine dinucleotide phosphate - reduced | cytosol | 1.2.1.5 | ABAYE1028 or ABAYE1460 or ABAYE2333 or ABAYE2837 | -
ODH2E | 2 Oxoadipate + Coenzyme A + Nicotinamide adenine dinucleotide => CO2 + Glutaryl-CoA mitochondria + Nicotinamide adenine dinucleotide - reduced | cytosol | - | ABAYE0780 | -
MTFF | 5-Methyltetrahydrofolate + 3-(2-Aminoethyl)-1H-indol-5-ol <=> 5-Formyltetrahydrofolate + H2O + 5-MeOT | cytosol | - | ABAYE0624 or ABAYE2481 or ABAYE2566 or ABAYE2771 or ABAYE2871 | -

Subsystem: Tryptophan metabolism